A KEGG organism pathway
Organism: Acetobacter pasteurianus IFO 3283-03 (Prokaryotes > Bacteria > Alphaproteobacteria > Acetobacter)
Genes are placed on KEGG's reference pathway by orthology. The organism may not use every step.

## Reactions
Palmitoyl-CoA => 3-Dehydrosphinganine. Palmitoyl-CoA + L-Serine <=> 3-Dehydrosphinganine + CoA + CO2 (R01281, EC 2.3.1.50). Catalysed by serine palmitoyltransferase: APA03_16060.
N-Acylsphingosine => Glucosylceramide. UDP-glucose + N-Acylsphingosine <=> UDP + Glucosylceramide (R01497, EC 2.4.1.80). Catalysed by ceramide glucosyltransferase: APA03_03950.
3-Dehydrosphinganine => Oxidized ceramide. 3-Dehydrosphinganine + Acyl-CoA <=> Oxidized ceramide + CoA (R13552, EC 2.3.1.-). Catalysed by bacterial ceramide synthase: APA03_12500.
Gangliotriaosylceramide-II3 sulfate => Lactosylceramide sulfate. Gangliotriaosylceramide-II3 sulfate + H2O <=> Lactosylceramide sulfate + N-Acetyl-D-galactosamine (R12963, EC 3.2.1.52). Catalysed by hexosaminidase: APA03_04270.
Globoside => alpha-D-Galactosyl-(1->4)-beta-D-galactosyl-(1->4)-beta-D-glucosyl-(1<->1)-ceramide. alpha-D-Galactosyl-(1->4)-beta-D-galactosyl-(1->4)-beta-D-glucosyl-(1<->1)-ceramide + N-Acetyl-D-galactosamine <=> Globoside + H2O (R04184, EC 3.2.1.52). Catalysed by hexosaminidase: APA03_04270.
N-Acetyl-D-galactosaminyl-(N-acetylneuraminyl)-D-galactosyl-D-glucosylceramide => GM3. N-Acetyl-D-galactosaminyl-(N-acetylneuraminyl)-D-galactosyl-D-glucosylceramide + H2O <=> GM3 + N-Acetyl-D-galactosamine (R04586, EC 3.2.1.52). Catalysed by hexosaminidase: APA03_04270.
GA2 => Lactosylceramide. GA2 + H2O <=> Lactosylceramide + N-Acetyl-D-galactosamine (R03492, EC 3.2.1.52). Catalysed by hexosaminidase: APA03_04270.

## Other genes on the map
APA03_43160: oxidoreductase

Name of this pathway: Sphingolipid metabolism - Acetobacter pasteurianus IFO 3283-03
KEGG pathway apf00600
Class: Metabolism > Lipid metabolism
